Path2Models BMID000000140235: Fructose and mannose metabolism
Organism: Bdellovibrio bacteriovorus (strain ATCC 15356 / DSM 50701 / NCIB 9529 / HD100)
13 reactions and 13 genes.
The model assigns no subsystems; reactions are grouped by the KEGG pathway of their KEGG reaction, so a group may be only a fragment of its pathway. Arrows are two-way because the pipeline did not curate directions.

- D-fructofuranose 1,6-bisphosphate(4-) ⇌ D-glyceraldehyde 3-phosphate + glycerone phosphate in the intracellular. D-fructose-1,6-bisphosphate D-glyceraldehyde-3-phosphate-lyase (glycerone-phosphate-forming) (EC 4.1.2.13), encoded by BD_RS10700.
- glycerone phosphate ⇌ D-glyceraldehyde 3-phosphate in the intracellular. D-glyceraldehyde-3-phosphate aldose-ketose-isomerase (EC 5.3.1.1), encoded by tpiA.
- D-glyceraldehyde + glycerone phosphate ⇌ D-fructofuranose 1-phosphate(2-) in the intracellular. D-Fructose 1-phosphate D-glyceraldehyde-3-phosphate-lyase (EC 4.1.2.13), encoded by BD_RS10700.
- H(+) + D-fructofuranose 1,6-bisphosphate(4-) + ADP ⇌ ATP + beta-D-fructofuranose 6-phosphate(2-) in the intracellular. ATP:D-fructose-6-phosphate 1-phosphotransferase (EC 2.7.1.11), encoded by pfkA or glpX.
- H2O + D-fructofuranose 1,6-bisphosphate(4-) ⇌ beta-D-fructofuranose 6-phosphate(2-) + phosphate in the intracellular. D-Fructose-1,6-bisphosphate 1-phosphohydrolase (EC 3.1.3.11), encoded by glpX or pfkA.
- beta-D-fructofuranose 6-phosphate(2-) ⇌ D-mannopyranose 6-phosphate(2-) in the intracellular. D-mannose-6-phosphate aldose-ketose-isomerase (EC 5.3.1.8), encoded by BD_RS13370.
- alpha-D-mannose 1-phosphate(2-) ⇌ D-mannopyranose 6-phosphate(2-) in the intracellular. D-mannose 6-phosphate 1,6-phosphomutase (EC 5.4.2.8), encoded by BD_RS00070.
- H(+) + D-fructofuranose 1,6-bisphosphate(4-) + phosphate ⇌ diphosphate(3-) + beta-D-fructofuranose 6-phosphate(2-) in the intracellular. diphosphate:D-fructose-6-phosphate 1-phosphotransferase (EC 2.7.1.90), encoded by glpX or pfkA.
- H(+) + GTP + alpha-D-mannose 1-phosphate(2-) ⇌ diphosphate(3-) + GDP-alpha-D-mannose in the intracellular. GTP:alpha-D-mannose-1-phosphate guanylyltransferase (EC 2.7.7.13), encoded by BD_RS00715 or BD_RS13465.
- GDP(2-) + 1,4-beta-D-Mannan ⇌ 1,4-beta-D-Mannan + GDP-alpha-D-mannose in the intracellular. GDPmannose:mannan 1,4-beta-D-mannosyltransferase (EC 2.4.1.-), encoded by BD_RS03270 or BD_RS08495.
- mannan + GDP-alpha-D-mannose ⇌ mannan + GDP(2-) in the intracellular. R00887 (EC 2.4.1.-), encoded by BD_RS03270 or BD_RS08495.
- H(+) + GDP-alpha-D-mannose + phosphate ⇌ H(+) + GDP(2-) + alpha-D-mannose 1-phosphate(2-) in the intracellular. GDP:D-mannose-1-phosphate guanylyltransferase (EC 2.7.7.22), encoded by BD_RS00715 or BD_RS13465.
- H(+) + NADPH + L-sorbose 1-phosphate ⇌ D-glucitol 6-phosphate + NADP(+) in the intracellular. R03234 (EC 1.1.1.-), encoded by BD_RS03725 or BD_RS04550 or BD_RS10270.

Genes: BD_RS10700, tpiA, pfkA, glpX, BD_RS13370, BD_RS00070, BD_RS03270, BD_RS08495, BD_RS00715, BD_RS13465, BD_RS03725, BD_RS04550, BD_RS10270